Pathway: Folate biosynthesis - Allobosea sp. F3-2
KEGG pathway bof00790
Organism: Allobosea sp. F3-2 (Prokaryotes > Bacteria > Alphaproteobacteria > Allobosea)
The steps and any description are KEGG's general ones. This genome's genes are matched to them by orthology.
Class: Metabolism > Metabolism of cofactors and vitamins

Tetrahydrofolate biosynthesis, GTP => THF (module M00126, complete in this genome):
Step 1: GTP => Formamidopyrimidine nucleoside triphosphate. GTP + H2O <=> Formamidopyrimidine nucleoside triphosphate (R00428, EC 3.5.4.16). Catalysed by GTP cyclohydrolase IA: FQV39_29005, folE (FQV39_00685).
Step 2: Formamidopyrimidine nucleoside triphosphate => 2,5-Diaminopyrimidine nucleoside triphosphate. Formamidopyrimidine nucleoside triphosphate + H2O <=> 2,5-Diaminopyrimidine nucleoside triphosphate + Formate (R05046, EC 3.5.4.16). Catalysed by GTP cyclohydrolase IA: FQV39_29005, folE.
Step 3: 2,5-Diaminopyrimidine nucleoside triphosphate <=> 2,5-Diamino-6-(5'-triphosphoryl-3',4'-trihydroxy-2'-oxopentyl)-amino-4-oxopyrimidine (R05048, EC 3.5.4.16). Catalysed by GTP cyclohydrolase IA: FQV39_29005, folE.
Step 4: 2,5-Diamino-6-(5'-triphosphoryl-3',4'-trihydroxy-2'-oxopentyl)-amino-4-oxopyrimidine => 7,8-Dihydroneopterin 3'-triphosphate. 7,8-Dihydroneopterin 3'-triphosphate + H2O <=> 2,5-Diamino-6-(5'-triphosphoryl-3',4'-trihydroxy-2'-oxopentyl)-amino-4-oxopyrimidine (R04639, EC 3.5.4.16). Catalysed by GTP cyclohydrolase IA: FQV39_29005, folE.
Step 5: 7,8-Dihydroneopterin 3'-triphosphate => Dihydroneopterin phosphate. Reaction R04638. No gene is listed for this step.
Step 6: Dihydroneopterin phosphate => 7,8-Dihydroneopterin. Reaction R04621. No gene is listed for this step.
* Alternative to steps 5-6: 7,8-Dihydroneopterin 3'-triphosphate => 7,8-Dihydroneopterin. 7,8-Dihydroneopterin 3'-triphosphate + 3 H2O <=> 7,8-Dihydroneopterin + 3 Orthophosphate (R04620, EC 3.1.3.1). Catalysed by alkaline phosphatase: FQV39_15710.
Step 7: 7,8-Dihydroneopterin => 6-(Hydroxymethyl)-7,8-dihydropterin. 7,8-Dihydroneopterin <=> Glycolaldehyde + 6-(Hydroxymethyl)-7,8-dihydropterin (R03504, EC 4.1.2.25). Catalysed by 7,8-dihydroneopterin aldolase/epimerase/oxygenase: folB (FQV39_26190).
Step 8: 6-(Hydroxymethyl)-7,8-dihydropterin => 6-Hydroxymethyl-7,8-dihydropterin diphosphate. ATP + 6-(Hydroxymethyl)-7,8-dihydropterin <=> AMP + 6-Hydroxymethyl-7,8-dihydropterin diphosphate (R03503, EC 2.7.6.3). Catalysed by 2-amino-4-hydroxy-6-hydroxymethyldihydropteridine diphosphokinase: folK (FQV39_26185).
Step 9: From the product of step 7: 6-(Hydroxymethyl)-7,8-dihydropterin => Dihydropteroate. 6-(Hydroxymethyl)-7,8-dihydropterin + 4-Aminobenzoate <=> Dihydropteroate + H2O (R03066, EC 2.5.1.15). Catalysed by dihydropteroate synthase: folP (FQV39_26195).
Step 10: From the product of step 8: 6-Hydroxymethyl-7,8-dihydropterin diphosphate => Dihydropteroate. 6-Hydroxymethyl-7,8-dihydropterin diphosphate + 4-Aminobenzoate <=> Diphosphate + Dihydropteroate (R03067, EC 2.5.1.15). Catalysed by dihydropteroate synthase: folP.
Step 11: Dihydropteroate => Dihydrofolate. ATP + Dihydropteroate + L-Glutamate <=> ADP + Orthophosphate + Dihydrofolate (R02237, EC 6.3.2.12, 6.3.2.17). Catalysed by dihydrofolate synthase / folylpolyglutamate synthase: FQV39_18155.
Step 12: Dihydrofolate <=> Tetrahydrofolate. Tetrahydrofolate + NAD+ <=> Dihydrofolate + NADH + H+ (R00936, EC 1.5.1.3). Catalysed by dihydrofolate reductase: FQV39_28370. Alternatively: Tetrahydrofolate + NADP+ <=> Dihydrofolate + NADPH + H+ (R00939, EC 1.5.1.3). Catalysed by dihydrofolate reductase: FQV39_28370.

Molybdenum cofactor biosynthesis, GTP => molybdenum cofactor (module M00880, complete in this genome):
Step 1: GTP => (8S)-3',8-Cyclo-7,8-dihydroguanosine 5'-triphosphate. GTP + S-Adenosyl-L-methionine + Reduced acceptor <=> (8S)-3',8-Cyclo-7,8-dihydroguanosine 5'-triphosphate + 5'-Deoxyadenosine + L-Methionine + Acceptor (R09394, EC 4.1.99.22). Catalysed by GTP 3',8-cyclase: moaA (FQV39_09665).
Step 2: (8S)-3',8-Cyclo-7,8-dihydroguanosine 5'-triphosphate => Precursor Z. (8S)-3',8-Cyclo-7,8-dihydroguanosine 5'-triphosphate + H2O <=> Precursor Z + Diphosphate (R11372, EC 4.6.1.17). Catalysed by cyclic pyranopterin monophosphate synthase: moaC (FQV39_02380).
Step 3: Precursor Z => Molybdopterin. Precursor Z + 2 Thiocarboxy-[sulfur-carrier protein] <=> Molybdopterin + 2 Sulfur-carrier protein (R09395, EC 2.8.1.12). Catalysed by molybdopterin synthase catalytic subunit: FQV39_26930.
Step 4: Molybdopterin => Adenylated molybdopterin. ATP + Molybdopterin <=> Diphosphate + Adenylated molybdopterin (R09726, EC 2.7.7.75). Catalysed by molybdopterin adenylyltransferase: FQV39_27635.
Step 5: Adenylated molybdopterin => Molybdoenzyme molybdenum cofactor. Adenylated molybdopterin + Molybdate <=> Molybdoenzyme molybdenum cofactor + AMP + H2O (R09735, EC 2.10.1.1). Catalysed by molybdopterin molybdotransferase: FQV39_32100, FQV39_12635, FQV39_02375.

PreQ1 biosynthesis, GTP => 7-Aminomethyl-7-deazaguanine (module M00988, partly present):
Step 1: GTP => Formamidopyrimidine nucleoside triphosphate. Reaction R00428 (FQV39_29005, folE), as in step 1 of module M00126.
Step 2: Formamidopyrimidine nucleoside triphosphate => 2,5-Diaminopyrimidine nucleoside triphosphate. Reaction R05046 (FQV39_29005, folE), as in step 2 of module M00126.
Step 3: 2,5-Diaminopyrimidine nucleoside triphosphate => 2,5-Diamino-6-(5'-triphosphoryl-3',4'-trihydroxy-2'-oxopentyl)-amino-4-oxopyrimidine. Reaction R05048 (FQV39_29005, folE), as in step 3 of module M00126.
Step 4: 2,5-Diamino-6-(5'-triphosphoryl-3',4'-trihydroxy-2'-oxopentyl)-amino-4-oxopyrimidine => 7,8-Dihydroneopterin 3'-triphosphate. Reaction R04639 (FQV39_29005, folE), as in step 4 of module M00126.
Step 5: 7,8-Dihydroneopterin 3'-triphosphate => 6-Carboxy-5,6,7,8-tetrahydropterin. 7,8-Dihydroneopterin 3'-triphosphate + H2O <=> 6-Carboxy-5,6,7,8-tetrahydropterin + Acetaldehyde + Triphosphate (R09959, EC 4.1.2.50). Catalysed by 6-pyruvoyltetrahydropterin/6-carboxytetrahydropterin synthase: FQV39_29010, FQV39_07765.
Step 6: 6-Carboxy-5,6,7,8-tetrahydropterin => 7-Carboxy-7-carbaguanine. Reaction R10002. No gene is listed for this step.
Step 7: 7-Carboxy-7-carbaguanine => 7-Cyano-7-carbaguanine. 2 ATP + Ammonia + 7-Carboxy-7-carbaguanine <=> 2 AMP + 2 Diphosphate + 7-Cyano-7-carbaguanine (R09978, EC 6.3.4.20). Catalysed by 7-cyano-7-deazaguanine synthase: queC (FQV39_26835).
Step 8: 7-Cyano-7-carbaguanine => 7-Aminomethyl-7-carbaguanine. 7-Aminomethyl-7-carbaguanine + 2 NADP+ <=> 7-Cyano-7-carbaguanine + 2 NADPH + 2 H+ (R07605, EC 1.7.1.13). Catalysed by 7-cyano-7-deazaguanine reductase: queF (FQV39_07375).

Further reactions:
* GTP => 2,5-Diamino-6-(5-phospho-D-ribosylamino)pyrimidin-4(3H)-one. GTP + 4 H2O <=> Formate + 2,5-Diamino-6-(5-phospho-D-ribosylamino)pyrimidin-4(3H)-one + 2 Orthophosphate (R00425, EC 3.5.4.25). Catalysed by GTP cyclohydrolase II: ribA (FQV39_26595); 3,4-dihydroxy 2-butanone 4-phosphate synthase / GTP cyclohydrolase II: ribB (FQV39_26220).
* 7,8-Dihydroneopterin 3'-triphosphate => 6-Pyruvoyltetrahydropterin. 7,8-Dihydroneopterin 3'-triphosphate <=> 6-Pyruvoyltetrahydropterin + Triphosphate (R04286, EC 4.2.3.12). Catalysed by 6-pyruvoyltetrahydropterin/6-carboxytetrahydropterin synthase: FQV39_29010, FQV39_07765.
* 7,8-Dihydroneopterin => 7,8-Dihydroxanthopterin. 7,8-Dihydroneopterin + Oxygen <=> 7,8-Dihydroxanthopterin + Formate + Glycolaldehyde (R11037, EC 1.13.11.81). Catalysed by 7,8-dihydroneopterin aldolase/epimerase/oxygenase: folB.
* 7,8-Dihydroneopterin <=> 7,8-Dihydromonapterin (R11073, EC 5.1.99.8). Catalysed by 7,8-dihydroneopterin aldolase/epimerase/oxygenase: folB.
* Dihydrofolate <=> Folate. Dihydrofolate + NAD+ <=> Folate + NADH + H+ (R02235, EC 1.5.1.3). Catalysed by dihydrofolate reductase: FQV39_28370.
* Folate => Tetrahydrofolate. Tetrahydrofolate + 2 NAD+ <=> Folate + 2 NADH + 2 H+ (R00937, EC 1.5.1.3). Catalysed by dihydrofolate reductase: FQV39_28370.
* Tetrahydrofolate <=> THF-L-glutamate. ATP + Tetrahydrofolate + L-Glutamate <=> ADP + Orthophosphate + THF-L-glutamate (R00942, EC 6.3.2.17). Catalysed by dihydrofolate synthase / folylpolyglutamate synthase: FQV39_18155.
* Folate => Tetrahydrofolate. Tetrahydrofolate + 2 NADP+ <=> Folate + 2 NADPH + 2 H+ (R00940, EC 1.5.1.3). Catalysed by dihydrofolate reductase: FQV39_28370.
* Dihydrofolate <=> Folate. Dihydrofolate + NADP+ <=> Folate + NADPH + H+ (R02236, EC 1.5.1.3). Catalysed by dihydrofolate reductase: FQV39_28370.
* Tetrahydrobiopterin => 4a-Hydroxytetrahydrobiopterin. L-Phenylalanine + Tetrahydrobiopterin + Oxygen <=> L-Tyrosine + 4a-Hydroxytetrahydrobiopterin (R07211, EC 1.14.16.1). Catalysed by phenylalanine-4-hydroxylase: FQV39_18105.
* 4a-Hydroxytetrahydrobiopterin => Dihydrobiopterin. 4a-Hydroxytetrahydrobiopterin <=> Dihydrobiopterin + H2O (R04734, EC 4.2.1.96). Catalysed by 4a-hydroxytetrahydrobiopterin dehydratase: FQV39_19895.
* 7,8-Dihydrobiopterin => Tetrahydrobiopterin. Tetrahydrobiopterin + NADP+ <=> 7,8-Dihydrobiopterin + NADPH + H+ (R11765, EC 1.5.1.3). Catalysed by dihydrofolate reductase: FQV39_28370.
* Molybdoenzyme molybdenum cofactor => Guanylyl molybdenum cofactor. Molybdoenzyme molybdenum cofactor + GTP <=> Guanylyl molybdenum cofactor + Diphosphate (R11581, EC 2.7.7.77). Catalysed by molybdenum cofactor guanylyltransferase: mobA (FQV39_12655).
* Molybdoenzyme molybdenum cofactor => Cytidylyl molybdenum cofactor. Molybdoenzyme molybdenum cofactor + CTP <=> Cytidylyl molybdenum cofactor + Diphosphate (R11582, EC 2.7.7.76). Catalysed by molybdenum cofactor cytidylyltransferase: FQV39_00445.
* Chorismate => 4-Amino-4-deoxychorismate. Chorismate + L-Glutamine <=> 4-Amino-4-deoxychorismate + L-Glutamate (R01716, EC 2.6.1.85). Catalysed by para-aminobenzoate synthetase component I: FQV39_23045.
* THF-polyglutamate <=> THF-polyglutamate. ATP + THF-polyglutamate(n) + L-Glutamate <=> ADP + Orthophosphate + THF-polyglutamate(n+1) (R04241, EC 6.3.2.17). Catalysed by dihydrofolate synthase / folylpolyglutamate synthase: FQV39_18155.

Modules complete in this genome:
* Tetrahydrofolate biosynthesis, GTP => THF (M00126)
* Molybdenum cofactor biosynthesis, GTP => molybdenum cofactor (M00880)
